Histidine metabolism in Staphylococcus aureus A10102
Subsystem of AGORA2 Staphylococcus aureus A10102, a genome-scale metabolic model of Staphylococcus aureus A10102, version 2.01. It holds 17 reactions and 16 genes.

1. ATP phosphoribosyltransferase, EC 2.4.2.17
   ATP + 5-Phospho-alpha-D-ribose 1-diphosphate => Diphosphate + 1-(5-Phosphoribosyl)-ATP  (cytosol)
   Genes: 553601.3.1289_2.peg

2. phosphoribosyl-ATP pyrophosphatase, EC 3.6.1.31
   H2O + 1-(5-Phosphoribosyl)-ATP => H+ + Diphosphate + 1-(5-Phosphoribosyl)-AMP  (cytosol)
   Genes: 553601.3.1281_5_4.peg

3. phosphoribosyl-AMP cyclohydrolase, EC 3.5.4.19
   H2O + 1-(5-Phosphoribosyl)-AMP => 1-(5-Phosphoribosyl)-5-[(5-phosphoribosylamino)methylideneamino]imidazole-4-carboxamide  (cytosol)
   Genes: 553601.3.1281_5_4.peg

4. 1-(5-phosphoribosyl)-5-[(5-phosphoribosylamino)methylideneamino)imidazole-4-carboxamide isomerase, EC 5.3.1.16
   1-(5-Phosphoribosyl)-5-[(5-phosphoribosylamino)methylideneamino]imidazole-4-carboxamide <=> 5-[(5-phospho-1-deoxyribulos-1-ylamino)methylideneamino]-1-(5-phosphoribosyl)imidazole-4-carboxamide  (cytosol)
   Genes: 553601.3.1283_6.peg

5. Imidazole-glycerol-3-phosphate synthase, EC 2.4.2.-
   L-glutamine + 5-[(5-phospho-1-deoxyribulos-1-ylamino)methylideneamino]-1-(5-phosphoribosyl)imidazole-4-carboxamide => 5-Amino-1-(5-Phospho-D-ribosyl)imidazole-4-carboxamide + D-erythro-1-(Imidazol-4-yl)glycerol 3-phosphate + L-glutamate + H+  (cytosol)
   Genes: 553601.3.1284_7.peg

6. imidazoleglycerol-phosphate dehydratase, EC 4.2.1.19
   D-erythro-1-(Imidazol-4-yl)glycerol 3-phosphate => H2O + 3-(Imidazol-4-yl)-2-oxopropyl phosphate  (cytosol)
   Genes: 553601.3.1285_8.peg

7. Histidinol-phosphate aminotransferase (EC 2.6.1.9)
   2-Oxoglutarate + L-Histidinol phosphate <=> L-glutamate + 3-(Imidazol-4-yl)-2-oxopropyl phosphate  (cytosol)
   Genes: SAQG_RS11740 and SAQG_RS07040

8. histidinol-phosphatase, EC 3.1.3.15
   H2O + L-Histidinol phosphate => L-Histidinol + phosphate  (cytosol)

9. histidinol dehydrogenase, EC 1.1.1.23
   H2O + L-Histidinol + 2 NAD+ => 3 H+ + L-histidine + 2 NADH  (cytosol)
   Genes: 553601.3.1287_15.peg

10. Histidase, EC 4.3.1.3
   L-histidine => Ammonium + Urocanate  (cytosol)
   Genes: SAQG_RS11955

11. Urocanase, EC 4.2.1.49
   H2O + Urocanate => 4-Imidazolone-5-propanoate  (cytosol)
   Genes: SAQG_RS08240

12. Imidazolonepropionase, EC 3.5.2.7
   4-Imidazolone-5-propanoate + H2O => N-Formimidoyl-L-glutamate + H+  (cytosol)
   Genes: SAQG_RS08235

13. formimidoylglutamase, EC 3.5.3.8
   N-Formimidoyl-L-glutamate + H2O + H+ => Formamide + L-glutamate  (cytosol)
   Genes: SAQG_RS08255

14. L-histidinol:NAD+ oxidoreductase
   L-Histidinol + NAD+ <=> H+ + L-Histidinal + NADH  (cytosol)
   Genes: SAQG_RS11745

15. L-histidinal:NAD+ oxidoreductase
   H2O + L-Histidinal + NAD+ => 2 H+ + L-histidine + NADH  (cytosol)
   Genes: SAQG_RS11745

16. Imidazole Acetaldeyde Dehydrogenase, EC 1.2.1.3
   H2O + imidazole-4-acetaldehyde + NAD+ => 2 H+ + imidazol-4-ylacetate + NADH  (cytosol)
   Genes: SAQG_RS17180 or SAQG_RS13340

17. iad[c] amidohydrolase, EC 3.5.1.4
   H2O + Indole-3-acetamide => indole-3-acetate + Ammonium  (cytosol)
   Genes: SAQG_RS16205

Genes: 553601.3.1289_2.peg, SAQG_RS08255, SAQG_RS11955, 553601.3.1287_15.peg, SAQG_RS11745, SAQG_RS11740, SAQG_RS07040, 553601.3.1284_7.peg, 553601.3.1285_8.peg, SAQG_RS17180, SAQG_RS13340, SAQG_RS16205, SAQG_RS08235, 553601.3.1281_5_4.peg, 553601.3.1283_6.peg, SAQG_RS08240